Path2Models BMID000000141694: Pyrimidine metabolism
Organism: Methanoplanus petrolearius (strain DSM 11571 / OCM 486 / SEBR 4847)
50 reactions and 66 genes.
The model assigns no subsystems; reactions are grouped by the KEGG pathway of their KEGG reaction, so a group may be only a fragment of its pathway. Arrows are two-way because the pipeline did not curate directions.

1. ATP:UMP phosphotransferase (MNXR56029_i), EC 2.7.4.14, 2.7.4.22, 2.7.4.25, 2.7.4.4
   UDP + ADP <-> ATP + UMP(2-)  (intracellular)
   Genes: pyrH [Mpet_0834] or cmk [Mpet_2214] or MetaCyc_GHOF_171_MONOMER or MetaCyc_GHOF_777_MONOMER or MetaCyc_GHOF_854_MONOMER or MetaCyc_GHOF_2262_MONOMER

2. UMP:diphosphate phospho-alpha-D-ribosyltransferase (MNXR56037_i), EC 2.4.2.9
   uracil + 5-phosphoribosyl diphosphate <-> diphosphate(3-) + UMP(2-)  (intracellular)
   Genes: upp [Mpet_0071] or MetaCyc_GHOF_71_MONOMER

3. Orotidine-5'-phosphate:diphosphate phospho-alpha-D-ribosyl-transferase (MNXR55810_i), EC 2.4.2.10
   orotate + 5-phosphoribosyl diphosphate <-> diphosphate(3-) + orotidine 5'-phosphate(3-)  (intracellular)
   Genes: MPET_RS01055 [Mpet_0206] or pyrE [Mpet_1313] or MetaCyc_GHOF_1342_MONOMER

4. orotidine-5'-phosphate carboxy-lyase (UMP-forming) (MNXR3967_i), EC 4.1.1.23
   H(+) + orotidine 5'-phosphate(3-) <-> CO(2) + UMP(2-)  (intracellular)
   Genes: pyrF [Mpet_0151] or MetaCyc_GHOF_153_MONOMER

5. Uridine 5'-monophosphate phosphohydrolase (MNXR3875_i), EC 3.1.3.1, 3.1.3.2, 3.1.3.25, 3.1.3.31, 3.1.3.5, 3.1.4.16
   H2O + UMP(2-) <-> uridine + phosphate  (intracellular)
   Genes: surE [Mpet_1058]

6. GTP:uridine 5'-phosphotransferase (MNXR56043_i), EC 2.7.1.48
   H(+) + uridine + GTP <-> H(+) + GDP(2-) + UMP(2-)  (intracellular)
   Genes: MetaCyc_GHOF_657_MONOMER

7. GTP:cytidine 5'-phosphotransferase (MNXR55181_i), EC 2.7.1.-, 2.7.1.48
   H(+) + cytidine + GTP <-> H(+) + GDP(2-) + CMP  (intracellular)

8. Uridine triphosphate pyrophosphohydrolase (MNXR3903_i), EC 3.1.3.31, 3.1.4.1, 3.6.1.19, 3.6.1.23, 3.6.1.8, 3.6.1.9
   H(+) + diphosphate(3-) + UMP(2-) <-> UTP (3-) + H2O  (intracellular)
   Genes: rdgB [Mpet_0111]

9. UTP:RNA uridylyltransferase (MNXR59158_i), EC 2.7.7.48, 2.7.7.52, 2.7.7.6
   diphosphate(3-) + A 3'-phosphopolynucleotide <-> UTP (3-) + A 3'-phosphopolynucleotide  (intracellular)
   Genes: MPET_RS00465 [Mpet_0091] or spt4 [Mpet_0092] or MPET_RS02960 [Mpet_0583] or MPET_RS03820 [Mpet_0751] or MPET_RS03840 [Mpet_0755] or MPET_RS14800 [Mpet_0756] or MPET_RS04905 [Mpet_0961] or rpoA2 [Mpet_1734] or MPET_RS08765 [Mpet_1735] or rpoB [Mpet_1736] or MPET_RS08775 [Mpet_1737] or MPET_RS08780 [Mpet_1738] or MPET_RS09395 [Mpet_1858] or MPET_RS03955 [Mpet_0776]

10. CTP:RNA cytidylyltransferase (DNA-directed) (MNXR59157_i), EC 2.7.7.48, 2.7.7.6
   A 3'-phosphopolynucleotide + CTP(3-) <-> diphosphate(3-) + A 3'-phosphopolynucleotide  (intracellular)
   Genes: MPET_RS00465 [Mpet_0091] or spt4 [Mpet_0092] or MPET_RS02960 [Mpet_0583] or MPET_RS03820 [Mpet_0751] or MPET_RS03840 [Mpet_0755] or MPET_RS14800 [Mpet_0756] or MPET_RS04905 [Mpet_0961] or rpoA2 [Mpet_1734] or MPET_RS08765 [Mpet_1735] or rpoB [Mpet_1736] or MPET_RS08775 [Mpet_1737] or MPET_RS08780 [Mpet_1738] or MPET_RS09395 [Mpet_1858] or MPET_RS03955 [Mpet_0776]

11. Deoxycytidine triphosphate:DNA deoxynucleotidyltransferase (DNA-directed) (MNXR14584_i), EC 2.7.7.7
   diphosphate(3-) + DNA <-> dCTP(3-) + DNA  (intracellular)
   Genes: MPET_RS00245 [Mpet_0048] or MPET_RS02160 [Mpet_0426] or MPET_RS06510 [Mpet_1283] or MPET_RS09745 [Mpet_1929]

12. 2'-Deoxyuridine 5'-triphosphate:oxydized-thioredoxin 2'-oxidoreductase (MNXR4649_i), EC 1.17.4.2
   thioredoxin + CTP(3-) <-> thioredoxin disulfide + H2O + dCTP(3-)  (intracellular)
   Genes: nrdD [Mpet_1249]

13. ATP:dCDP phosphotransferase (MNXR55764_i), EC 2.7.4.6
   H(+) + ATP + dCDP <-> dCTP(3-) + ADP  (intracellular)
   Genes: ndk [Mpet_2107] or MetaCyc_GHOF_2152_MONOMER

14. dCTP aminohydrolase (MNXR1475_i), EC 3.5.4.13, 3.5.4.14
   H(+) + H2O + dCTP(3-) <-> NH4(+) + dUTP(3-)  (intracellular)
   Genes: MPET_RS03425 [Mpet_0677] or dcd [Mpet_1945] or MetaCyc_GHOF_688_MONOMER or MetaCyc_GHOF_1985_MONOMER

15. 2'-Deoxyuridine 5'-triphosphate:oxydized-thioredoxin 2'-oxidoreductase (MNXR4651_i), EC 1.17.4.2
   thioredoxin disulfide + H2O + dUTP(3-) <-> UTP (3-) + thioredoxin  (intracellular)
   Genes: nrdD [Mpet_1249]

16. 2'-Deoxyuridine 5'-diphosphate:oxidized-thioredoxin 2'-oxidoreductase (MNXR55892_i), EC 1.17.4.1
   thioredoxin + UDP <-> thioredoxin disulfide + H2O + dUDP  (intracellular)
   Genes: MPET_RS05605 [Mpet_1095] or MetaCyc_GHOF_1122_MONOMER

17. ATP:dUDP phosphotransferase (MNXR55763_i), EC 2.7.4.6
   H(+) + ATP + dUDP <-> dUTP(3-) + ADP  (intracellular)
   Genes: ndk [Mpet_2107]

18. dUTP nucleotidohydrolase (MNXR1816_i), EC 3.6.1.19, 3.6.1.23
   H2O + dUTP(3-) <-> H(+) + diphosphate(3-) + dUMP  (intracellular)
   Genes: rdgB [Mpet_0111]

19. ATP:dUMP phosphotransferase (MNXR56041_i), EC 2.7.4.14, 2.7.4.22, 2.7.4.25, 2.7.4.4, 2.7.4.9, 2.7.4.-
   dUDP + ADP <-> dUMP + ATP  (intracellular)
   Genes: tmk [Mpet_1832] or tmk [Mpet_2361]

20. 5,10-Methylenetetrahydrofolate:dUMP C-methyltransferase (MNXR5095_i), EC 2.1.1.45
   (6R)-5,10-methylenetetrahydrofolate + dUMP <-> dTMP + dihydrofolate(2-)  (intracellular)
   Genes: MPET_RS02150 [Mpet_0424]

21. ATP:dTMP phosphotransferase (MNXR55303_i), EC 2.7.4.12, 2.7.4.9
   dTDP + ADP <-> dTMP + ATP  (intracellular)
   Genes: tmk [Mpet_1832] or tmk [Mpet_2361] or MetaCyc_GHOF_1872_MONOMER or MetaCyc_GHOF_2416_MONOMER

22. Thymidylate 5'-phosphohydrolase (MNXR3878_i), EC 3.1.3.35, 3.1.3.5
   H2O + dTMP <-> thymidine + phosphate  (intracellular)
   Genes: surE [Mpet_1058]

23. thymidine:phosphate deoxy-alpha-D-ribosyltransferase (MNXR5093_i), EC 2.4.2.2, 2.4.2.4
   thymidine + phosphate <-> thymine + 2-deoxy-alpha-D-ribose 1-phosphate(2-)  (intracellular)
   Genes: MPET_RS02570 [Mpet_0506] or MetaCyc_GHOF_516_MONOMER

24. deoxyuridine:orthophosphate 2-deoxy-D-ribosyltransferase (MNXR1813_i), EC 2.4.2.1, 2.4.2.2, 2.4.2.23, 2.4.2.4
   2'-deoxyuridine + phosphate <-> uracil + 2-deoxy-alpha-D-ribose 1-phosphate(2-)  (intracellular)
   Genes: MPET_RS02570 [Mpet_0506]

25. Cytosine aminohydrolase (MNXR1306_i), EC 3.5.4.1
   H(+) + H2O + cytosine <-> NH4(+) + uracil  (intracellular)
   Genes: MPET_RS11345 [Mpet_2249]

26. CTP aminohydrolase (MNXR1476_i), EC 3.5.4.13
   H(+) + H2O + CTP(3-) <-> UTP (3-) + NH4(+)  (intracellular)
   Genes: MPET_RS03425 [Mpet_0677] or dcd [Mpet_1945]

27. UTP:ammonia ligase (ADP-forming) (MNXR1317_i), EC 6.3.4.2
   2 H(+) + CTP(3-) + ADP + phosphate <-> UTP (3-) + NH4(+) + ATP  (intracellular)
   Genes: pyrG [Mpet_2388]

28. 5-Methylcytosine aminohydrolase (MNXR9867_i), EC 3.5.4.1
   H(+) + H2O + 5-methylcytosine <-> NH4(+) + thymine  (intracellular)
   Genes: MPET_RS11345 [Mpet_2249]

29. Cytidine aminohydrolase (MNXR1374_i), EC 3.5.4.5
   H(+) + H2O + cytidine <-> NH4(+) + uridine  (intracellular)

30. ATP:uridine 5'-phosphotransferase (MNXR5306_i), EC 2.7.1.48
   H(+) + ADP + UMP(2-) <-> uridine + ATP  (intracellular)
   Genes: MetaCyc_GHOF_657_MONOMER

31. Uridine:phosphate alpha-D-ribosyltransferase (MNXR4548_i), EC 2.4.2.2, 2.4.2.3
   uridine + phosphate <-> uracil + alpha-D-ribose 1-phosphate(2-)  (intracellular)

32. ATP:UDP phosphotransferase (MNXR55759_i), EC 2.7.4.6
   H(+) + UDP + ATP <-> UTP (3-) + ADP  (intracellular)
   Genes: ndk [Mpet_2107] or MetaCyc_GHOF_2152_MONOMER

33. UTP:L-glutamine amido-ligase (ADP-forming) (MNXR32700_i), EC 6.3.4.2
   2 H(+) + CTP(3-) + ADP + L-glutamate + phosphate <-> UTP (3-) + H2O + ATP + L-glutamine zwitterion  (intracellular)
   Genes: pyrG [Mpet_2388] or MetaCyc_GHOF_2443_MONOMER

34. hydrogen-carbonate:L-glutamine amido-ligase (ADP-forming, carbamate-phosphorylating) (MNXR33037_i), EC 6.3.5.5
   H2O + 2 ATP + L-glutamine zwitterion + bicarbonate <-> 2 H(+) + carbamoyl phosphate(2-) + 2 ADP + L-glutamate + phosphate  (intracellular)
   Genes: carB [Mpet_1517] or carA [Mpet_1518] or MetaCyc_GHOF_1550_MONOMER

35. carbamoyl-phosphate:L-aspartate carbamoyltransferase (MNXR856_i), EC 2.1.3.2
   H(+) + N-carbamoyl-L-aspartate(2-) + phosphate <-> carbamoyl phosphate(2-) + L-aspartate(1-)  (intracellular)
   Genes: pyrI [Mpet_0937] or pyrB [Mpet_0938] or MetaCyc_GHOF_959_MONOMER or MetaCyc_GHOF_960_MONOMER

36. UTP phosphohydrolase (MNXR55756_i), EC 3.1.3.31, 3.1.3.8, 3.6.1.15, 3.6.1.28, 3.6.1.3, 3.6.1.39, 3.6.1.5, 3.6.1.6, 3.6.1.9, 3.6.3.44, 3.6.4.1, 3.6.4.12, 3.6.4.13, 3.6.4.2, 3.6.4.8, 3.6.4.9
   H(+) + H(+) + UDP + phosphate <-> UTP (3-) + H2O  (intracellular)

37. deoxythymidine triphosphate:DNA deoxynucleotidyltransferase (DNA-directed) (MNXR14585_i), EC 2.7.7.7
   diphosphate(3-) + DNA <-> dTTP(3-) + DNA  (intracellular)
   Genes: MPET_RS00245 [Mpet_0048] or MPET_RS02160 [Mpet_0426] or MPET_RS06510 [Mpet_1283] or MPET_RS09745 [Mpet_1929]

38. ATP:dTDP phosphotransferase (MNXR55761_i), EC 2.7.4.6
   H(+) + dTDP + ATP <-> dTTP(3-) + ADP  (intracellular)
   Genes: ndk [Mpet_2107] or MetaCyc_GHOF_2152_MONOMER

39. 2'-Deoxycytidine diphosphate:oxidized-thioredoxin 2'-oxidoreductase (MNXR55890_i), EC 1.17.4.1
   thioredoxin + CDP <-> thioredoxin disulfide + H2O + dCDP  (intracellular)
   Genes: MPET_RS05605 [Mpet_1095] or MetaCyc_GHOF_108_MONOMER

40. ATP:dCMP phosphotransferase (MNXR55188_i), EC 2.7.4.14, 2.7.4.25, 2.7.4.-
   dCDP + ADP <-> dCMP(2-) + ATP  (intracellular)
   Genes: cmk [Mpet_2214] or MetaCyc_GHOF_2262_MONOMER

41. 2'-Deoxycytidine 5'-monophosphate phosphohydrolase (MNXR3876_i), EC 3.1.3.-, 3.1.3.5
   H2O + dCMP(2-) <-> 2'-deoxycytidine + phosphate  (intracellular)
   Genes: surE [Mpet_1058]

42. dCDP nucleotidohydrolase (MNXR55753_i), EC 3.6.1.12, 3.6.1.15, 3.6.1.19, 3.6.1.6, 3.6.1.9
   H2O + dCDP <-> H(+) + dCMP(2-) + phosphate  (intracellular)
   Genes: cmk [Mpet_2214]

43. (S)-dihydroorotate:fumarate oxidoreductase (MNXR9364_i), EC 1.3.98.1
   orotate + succinate(2-) <-> (S)-dihydroorotate + fumarate(2-)  (intracellular)
   Genes: MPET_RS09735 [Mpet_1927] or MetaCyc_GHOF_1967_MONOMER

44. (S)-dihydroorotate amidohydrolase (MNXR1576_i), EC 3.5.2.3
   H2O + (S)-dihydroorotate <-> H(+) + N-carbamoyl-L-aspartate(2-)  (intracellular)
   Genes: MPET_RS06625 [Mpet_1305] or MetaCyc_GHOF_1334_MONOMER

45. (S)-dihydroorotate:quinone oxidoreductase (MNXR59294_i), EC 1.3.5.2
   orotate + a quinol <-> a quinone + (S)-dihydroorotate  (intracellular)
   Genes: MPET_RS09735 [Mpet_1927]

46. (S)-dihydroorotate:NAD+ oxidoreductase (MNXR5700_i), EC 1.3.1.14, 1.3.3.2, 1.3.99.11
   H(+) + NADH(2-) + orotate <-> (S)-dihydroorotate + NAD(+)  (intracellular)
   Genes: MPET_RS09735 [Mpet_1927] or MetaCyc_GHOF_1966_MONOMER or MetaCyc_GHOF_1967_MONOMER or MetaCyc_GHOF_2138_MONOMER

47. Cytidine-5'-monophosphate phosphohydrolase (MNXR3877_i), EC 3.1.3.1, 3.1.3.2, 3.1.3.5
   H2O + CMP <-> cytidine + phosphate  (intracellular)
   Genes: surE [Mpet_1058]

48. ATP:CDP phosphotransferase (MNXR55760_i), EC 2.7.4.3, 2.7.4.6
   H(+) + CDP + ATP <-> CTP(3-) + ADP  (intracellular)
   Genes: ndk [Mpet_2107] or MetaCyc_GHOF_2152_MONOMER

49. CTP phosphohydrolase (MNXR55788_i), EC 3.1.3.2, 3.1.3.8, 3.1.4.16, 3.1.4.37, 3.6.1.15, 3.6.1.28, 3.6.1.3, 3.6.1.5, 3.6.1.6, 3.6.1.9, 3.6.3.44, 3.6.4.1, 3.6.4.12, 3.6.4.13, 3.6.4.2, 3.6.4.8, 3.6.4.9
   H2O + CTP(3-) <-> H(+) + CDP + phosphate  (intracellular)

50. ATP:CMP phosphotransferase (MNXR55182_i), EC 2.7.4.14, 2.7.4.25, 2.7.4.3
   CDP + ADP <-> ATP + CMP  (intracellular)
   Genes: cmk [Mpet_2214] or MetaCyc_GHOF_2262_MONOMER

Genes: MPET_RS05605, MetaCyc_GHOF_1122_MONOMER, pyrH, cmk, MetaCyc_GHOF_171_MONOMER, MetaCyc_GHOF_777_MONOMER, MetaCyc_GHOF_854_MONOMER, MetaCyc_GHOF_2262_MONOMER, carB, carA, MetaCyc_GHOF_1550_MONOMER, pyrI, pyrB, MetaCyc_GHOF_959_MONOMER, MetaCyc_GHOF_960_MONOMER, MPET_RS06625, MetaCyc_GHOF_1334_MONOMER, MPET_RS09735, MetaCyc_GHOF_1967_MONOMER, MPET_RS01055, pyrE, MetaCyc_GHOF_1342_MONOMER, MPET_RS00465, spt4, MPET_RS02960, MPET_RS03820, MPET_RS03840, MPET_RS14800, MPET_RS04905, rpoA2, MPET_RS08765, rpoB, MPET_RS08775, MPET_RS08780, MPET_RS09395, MPET_RS03955, ndk, MetaCyc_GHOF_2152_MONOMER, MPET_RS03425, dcd, pyrG, MetaCyc_GHOF_2443_MONOMER, upp, MetaCyc_GHOF_71_MONOMER, surE, MPET_RS11345, nrdD, MetaCyc_GHOF_108_MONOMER, MetaCyc_GHOF_688_MONOMER, MetaCyc_GHOF_1985_MONOMER, MPET_RS00245, MPET_RS02160, MPET_RS06510, MPET_RS09745, tmk, MPET_RS02570, MPET_RS02150, MetaCyc_GHOF_1872_MONOMER, MetaCyc_GHOF_2416_MONOMER, MetaCyc_GHOF_516_MONOMER, pyrF, MetaCyc_GHOF_153_MONOMER, rdgB, MetaCyc_GHOF_1966_MONOMER, MetaCyc_GHOF_2138_MONOMER, MetaCyc_GHOF_657_MONOMER